C_acetobutylicum (DriesClose/Validation-PaRMMoSaHN): poly-hydroxy fatty acids biosynthesis
Organism: an organism or community that the file does not name
5 reactions and 1 gene.

1. ethylene oxide hydrolase (rxn04074_c0), EC 3.3.2.10
   H2O + Ethylene oxide => 1,2-Ethanediol  (cytosol)
   Genes: BCPNCO_03850

2. 14,15-EET hydrolase (rxn04911_c0), EC 3.3.2.10
   H2O + 14,15-EET <=> 14,15-DHET  (cytosol)
   Genes: BCPNCO_03850

3. 11,12-EET hydrolase (rxn04912_c0), EC 3.3.2.10
   H2O + 11,12-EET <=> 11,12-DHET  (cytosol)
   Genes: BCPNCO_03850

4. 8,9-EET hydrolase (rxn04913_c0), EC 3.3.2.10
   H2O + 8,9-EET <=> 8,9-DHET  (cytosol)
   Genes: BCPNCO_03850

5. 5,6-EET hydrolase (rxn04914_c0), EC 3.3.2.10
   H2O + 5,6-EET <=> 5,6-DHET  (cytosol)
   Genes: BCPNCO_03850